beta-Alanine metabolism in Verrucomicrobiales bacterium
Subsystem of 2026801.0 (lanl/friendlyNets), a genome-scale metabolic model of Verrucomicrobiales bacterium. It holds 3 reactions and 5 genes.
The model file names no subsystems; reactions are grouped by the subsystem or pathway that their identifiers have in BiGG, VMH, KEGG or MetaCyc, so a group may be only a fragment of its pathway.

- L-Aspartate + H+ → CO2 + beta-Alanine in the cytosol. L-aspartate 1-carboxy-lyase (beta-alanine-forming) (EC 4.1.1.11, 4.1.1.15), no gene assigned.
- beta-Alanine + NADH + 2 H+ ⇌ 3-Aminopropanal + H2O + NAD in the cytosol. 3-aminopropanal:NAD+ oxidoreductase (EC 1.2.1.-, 1.2.1.19, 1.2.1.3), encoded by HBJ82754.1 or HBJ83970.1 or HBJ84382.1 or HBJ82756.1.
- ATP + beta-Alanine + Pantoate → PPi + AMP + 2 H+ + PAN in the cytosol. (R)-Pantoate:beta-alanine ligase (AMP-forming) (EC 6.3.2.1), encoded by HBJ83815.1.